Reactions with no subsystem in Brevibacterium linens (part 2 of 2)
Subsystem of Brevibacterium_linens_Metacyc (JunGeng/Microbiota-D3), a genome-scale metabolic model of Brevibacterium linens. It holds 374 reactions and 348 genes.

170. transport of succinate;succinate:H+ symporter;succinate transporter (TRANS-RXN-121)
   <=>
   Genes: WP_062862027.1 or WP_062862030.1 or WP_082819310.1

171. tRNA adenosine34 deaminase (RXN0-1081)
   H+ + H2O + [tRNAArg2]-adenosine34 => ammonium + Hypoxanthine-37-In-tRNA-Alanines  (system)
   Genes: WP_039207913.1

172. putrescine/spermidine ABC transporter (ABC-24-RXN)
   ATP + H2O => ADP + H+ + phosphate  (system)
   Genes: WP_039208096.1 or WP_052239892.1 or WP_062245391.1 or WP_062860924.1

173. levodione reductase (RXN-19806)
   levodione + NADH + H+ => (4R,6R)-actinol + NAD+  (system)
   Genes: WP_062861856.1

174. 16S rRNA 2'-O-ribose C1402 methyltransferase (RXN-11637), EC 2.1.1.198
   16S rRNA cytosine + S-Adenosyl-L-methionine => 16S-rRNA-2-O-methylcytidine1402 + S-adenosyl-L-homocysteine + H+  (system)
   Genes: WP_039210247.1

175. lysine:H+ symporter (TRANS-RXN-58)
   <=>
   Genes: WP_156483979.1

176. 16S rRNA m62A1518,m62A1519 dimethyltransferase (RXN-11633), EC 2.1.1.182
   16S-rRNA-adenine1518-adenine1519 + 4 S-Adenosyl-L-methionine => 16S-rRNA-N6-dimethyladenine1518-1519 + 4 S-adenosyl-L-homocysteine + 4 H+  (system)
   Genes: WP_082819408.1

177. deoxycholate efflux pump (TRANS-RXN-352)
   =>
   Genes: WP_062862972.1

178. quinol:hydrogen peroxide oxidoreductase (RXN-19777)
   6-decylubiquinol + hydrogen peroxide <=> 6-decylubiquinone + 2 H2O  (system)
   Genes: WP_039210303.1

179. 23S rRNA m5U747 methyltransferase (RXN-11600), EC 2.1.1.189
   23S-rRNA-uracil-747 + S-Adenosyl-L-methionine => 23S-rRNA-5-methyluracil747 + S-adenosyl-L-homocysteine + H+  (system)
   Genes: WP_062862724.1

180. 23S rRNA (adenine2085-N6)-dimethyltransferase (RXN-11597), EC 2.1.1.184
   23S-rRNA-adenine-2085 + 2 S-Adenosyl-L-methionine => 23S-rRNA-N6-dimethyladenine2085 + 2 S-adenosyl-L-homocysteine + 2 H+  (system)
   Genes: WP_082819240.1

181. diffusion of glycerol (TRANS-RXN-131)
   <=>
   Genes: WP_062861263.1

182. 16S rRNA m4C1402 methyltransferase (RXN-11638), EC 2.1.1.199
   16S rRNA cytosine + S-Adenosyl-L-methionine => 16S-rRNA-N4-methylcytidine1402 + S-adenosyl-L-homocysteine + H+  (system)
   Genes: WP_082819368.1

183. Na+:H+ antiporter;Na+/K+:H+ antiporter ChaA (TRANS-RXN-101)
   <=>
   Genes: WP_062862331.1

184. lanthionine ABC transporter (TRANS-RXN0-513)
   ATP + H2O => ADP + H+ + phosphate  (system)
   Genes: WP_039208192.1 or WP_062243888.1 or WP_082819392.1

185. transport of malate (TRANS-RXN0-451)
   <=>
   Genes: WP_082819310.1

186. Dihydropteridine reductase;dihydropteridine reductase (1.5.1.34-RXN), EC 1.5.1.34
   Dihydropteridine + NADH-P-OR-NOP + H+ => Tetrahydropteridine + NAD(P)+  (system)
   Genes: WP_062862079.1

187. 16S rRNA (cytidine1409-2'-O)-methyltransferase (RXN-12462), EC 2.1.1.227
   16S-rRNA-cytidine1409 + S-Adenosyl-L-methionine => 16S-rRNA-2-O-methylcytidine1409 + S-adenosyl-L-homocysteine + H+  (system)
   Genes: WP_082819376.1

188. transport of ammonium (TRANS-RXN0-206)
   =>
   Genes: WP_062861972.1

189. K+ : H+ antiporter KefB;K+ : H+ antiporter KefC;K+:H+ antiporter;Na+/K+:H+ antiporter ChaA (TRANS-RXN-42)
   <=>
   Genes: WP_039207403.1 or WP_062862331.1

190. deoxycholate efflux pump (TRANS-RXN-365)
   =>
   Genes: WP_062862352.1 or WP_082018883.1 or WP_082819347.1 or WP_152609704.1

191. 23S rRNA 2'-O-ribose G2251 methyltransferase (RXN-11588), EC 2.1.1.185
   23S-rRNA-guanine-2551 + S-Adenosyl-L-methionine => 2-O-methylguanosine2251 in 23S rRNA + S-adenosyl-L-homocysteine + H+  (system)
   Genes: WP_062862413.1

192. nitroimidazole export (TRANS-RXN-273)
   =>
   Genes: WP_062861234.1 or WP_062861547.1

193. 23S rRNA (cytidine1920-2'-O)-methyltransferase (RXN-12463), EC 2.1.1.226
   23S-rRNA-cytidine-1920 + S-Adenosyl-L-methionine => 23S-rRNA-2-O-methylcytidine1920 + S-adenosyl-L-homocysteine + H+  (system)
   Genes: WP_082819376.1

194. diffusion of arsenite (TRANS-RXN0-551)
   <=>
   Genes: WP_062861263.1

195. S-benzyl-L-cysteinylglycine dipeptidase (RXN-19568)
   S-benzyl-L-cysteinylglycine + H2O => S-benzyl-L-cysteine + glycine  (system)
   Genes: WP_062861635.1

196. S-benzyl-L-cysteine beta-lyase (RXN-19560), EC 4.4.1.13
   S-benzyl-L-cysteine + H2O => ammonium + benzyl thiol + pyruvate  (system)
   Genes: WP_039206310.1
   Evidence: PMID 17191898

197. phosphonate dehydrogenase (1.20.1.1-RXN), EC 1.20.1.1
   NAD+ + phosphonate + H2O => NADH + H+ + phosphate  (system)
   Genes: WP_062861896.1

198. N-acetyl-DL-methionine transport (TRANS-RXN0-510)
   ATP + H2O => ADP + H+ + phosphate  (system)
   Genes: WP_025780920.1 or WP_062862219.1 or WP_062862221.1 or WP_062862223.1

199. S-(4-hydroxy-3-methylbutan-2-yl)-L-cysteine beta-lyase (RXN-19552), EC 4.4.1.13
   S-(4-hydroxy-3-methylbutan-2-yl)-L-cysteine + H2O => ammonium + 2-methyl-3-sulfanylbutan-1-ol + pyruvate  (system)
   Genes: WP_039206310.1
   Evidence: PMID 17191898

200. transport of L-valine (ABC-36-RXN), EC 7.4.2.2
   ATP + H2O => ADP + H+ + phosphate  (system)
   Genes: WP_039208292.1 or WP_039208294.1 or WP_039208301.1 or WP_064485793.1

201. [1-(2-hydroxyethyl)-1-methylbutyl]-S-L-cysteinylglycine dipeptidase (RXN-19543)
   S-(6-hydroxy-4-methylhexan-4-yl)-L-cysteinylglycine + H2O => S-(6-hydroxy-4-methylhexan-4-yl)-L-cysteine + glycine  (system)
   Genes: WP_062861635.1

202. S-(6-hydroxy-4-methylhexan-4-yl)-L-cysteine beta-lyase (RXN-19544), EC 4.4.1.13
   S-(6-hydroxy-4-methylhexan-4-yl)-L-cysteine + H2O => ammonium + 3-methyl-3-sulfanylhexan-1-ol + pyruvate  (system)
   Genes: WP_039206310.1
   Evidence: PMID 17191898

203. N-carbobenzyloxy-L-glutamine aminoacylase (RXN-19542)
   N-carbobenzyloxy-L-glutamine + H+ + H2O => benzyl alcohol + CO2 + L-glutamine  (system)
   Genes: WP_062860387.1 or WP_062861652.1
   Evidence: PMID 18492161

204. Nalpha-acyl-L-glutamine aminoacylase (RXN-19541)
   N-Acyl-L-glutamine + H2O => Carboxylates + L-glutamine  (system)
   Genes: WP_062860387.1 or WP_062861652.1
   Evidence: PMID 18492161

205. Nalpha-(3-hydroxy-3-methylhexanoyl)-L-glutamine aminoacylase (RXN-19540)
   Nalpha-(3-hydroxy-3-methylhexanoyl)-L-glutamine + H2O => 3-hydroxy-3-methylhexanoate + L-glutamine  (system)
   Genes: WP_062860387.1 or WP_062861652.1
   Evidence: PMID 18492161

206. Nalpha-[(2E)-3-methylhex-2-enoyl]-L-glutamine aminoacylase (RXN-19539)
   Nalpha-[(2E)-3-methylhex-2-enoyl]-L-glutamine + H2O => (2E)-3-methylhex-2-enoate + L-glutamine  (system)
   Genes: WP_062860387.1 or WP_062861652.1
   Evidence: PMID 18492161

207. thymine:H+ symporter (TRANS-RXN-362)
   <=>
   Genes: WP_062861621.1

208. S-sulfocysteine:H+ symporter (TRANS-RXN-330)
   <=>
   Genes: WP_062861709.1

209. L-phenylalanine transport;transport of L-phenylalanine (TRANS-RXN-312), EC 7.4.2.2
   ATP + H2O => ADP + H+ + phosphate  (system)
   Genes: WP_039208292.1 or WP_039208294.1 or WP_039208301.1 or WP_064485793.1

210. Fe2+:H+ symporter (RXN0-2421)
   <=>
   Genes: WP_082819236.1

211. L-proline:H+ symporter (TRANS-RXN-29)
   <=>
   Genes: WP_062860490.1 or WP_062860732.1 or WP_062862658.1 or WP_062862721.1 or WP_062862930.1 or WP_082819203.1 or WP_082819309.1

212. inosine:H+ antiporter (RXN0-18)
   <=>
   Genes: WP_062861061.1

213. D-cystine:H+ symporter (TRANS-RXN0-616)
   <=>
   Genes: WP_062861709.1

214. transport of D-xylose (ABC-33-RXN)
   ATP + H2O => ADP + H+ + phosphate  (system)
   Genes: WP_052239997.1 or WP_062862165.1 or WP_062862167.1

215. transport of L-glutamate (ABC-13-RXN), EC 7.4.2.1
   ATP + H2O => ADP + H+ + phosphate  (system)
   Genes: WP_052239836.1 or WP_062861610.1

216. 5-ketogluconate transporter (TRANS-RXN0-228)
   <=>
   Genes: WP_062862803.1

217. Zn2+:H+ antiporter (TRANS-RXN0-200)
   <=>
   Genes: WP_062862627.1

218. glycolate:cation symporter (RXN0-5111)
   <=>
   Genes: WP_098730544.1

219. D-amino acid dehydrogenase;D-amino-acid:quinone oxidoreductase (deaminating) (RXN-11193), EC 1.4.5.1
   D-Amino-Acids + ETR-Quinones + H2O => 2-Oxo-carboxylates + ammonium + ETR-Quinols  (system)
   Genes: WP_062862490.1

220. (D)-2-hydroxyacid dehydrogenase (NADP+) (1.1.1.272-RXN), EC 1.1.1.272
   2-Oxo-carboxylates + NADPH + H+ => (R)-2-Hydroxyacid + NADP+  (system)
   Genes: WP_062860550.1 or WP_062861774.1

221. ethidium efflux pump (TRANS-RXN-359)
   =>
   Genes: WP_062862972.1

222. canavanine exporter (TRANS-RXN-325)
   =>
   Genes: WP_082819598.1

223. L-cystine ABC transporter (TRANS-RXN0-593)
   ATP + H2O => ADP + H+ + phosphate  (system)
   Genes: WP_039208192.1 or WP_062243888.1 or WP_082819392.1

224. transport of L-aspartate;L-aspartate:H+ symporter;aspartate transport (TRANS-RXN-122A)
   <=>
   Genes: WP_062862027.1 or WP_062862030.1 or WP_082819310.1

225. Transport of a dipeptide (ABC-8-RXN)
   ATP + H2O => ADP + H+ + phosphate  (system)
   Genes: WP_052239887.1 or WP_062243764.1 or WP_062861322.1 or WP_062861515.1 or WP_062862555.1

226. transport of D-ribose (ABC-28-RXN)
   ATP + H2O => ADP + H+ + phosphate  (system)
   Genes: WP_062862092.1

227. dipeptide transport;transport of a dipeptide (TRANS-RXN0-288)
   <=>
   Genes: WP_062861600.1

228. transport of ferric enterobactin (ABC-10-RXN)
   ATP + H2O => ADP + H+ + phosphate  (system)
   Genes: WP_039207548.1 or WP_062861354.1 or WP_062861481.1 or WP_062861482.1 or WP_062862823.1

229. transport of L-aspartate (TRANS-RXN0-222), EC 7.4.2.1
   ATP + H2O => ADP + H+ + phosphate  (system)
   Genes: WP_052239836.1 or WP_062861610.1

230. (2S)-2-isopropylmalate hydro-lyase (2-isopropylmaleate-forming);AT2G43090.1 (RXN-13163), EC 4.2.1.33
   (2R,3S)-3-isopropylmalate <=> (2S)-2-isopropylmalate  (system)
   Genes: WP_039211008.1 or WP_062861984.1

231. glycine betaine:H+ symporter (TRANS-RXN-29A)
   <=>
   Genes: WP_062860490.1 or WP_062860732.1 or WP_062862658.1 or WP_062862721.1 or WP_062862930.1 or WP_082819203.1 or WP_082819309.1

232. 3-pentenoate-CoA ligase (RXN-19195), EC 6.2.1.2
   ATP + CoA + 3-pentenoate => AMP + 3-pentenoyl-CoA + diphosphate  (system)
   Genes: WP_062862337.1

233. pentanoate-CoA ligase (RXN-19194), EC 6.2.1.2
   ATP + CoA + pentanoate => AMP + pentanoyl-CoA + diphosphate  (system)
   Genes: WP_062862337.1

234. butanoate-CoA ligase (RXN-19193), EC 6.2.1.2
   ATP + butanoate + CoA => AMP + butanoyl-CoA + diphosphate  (system)
   Genes: WP_062862337.1

235. acetate:cation symporter (RXN0-1981)
   <=>
   Genes: WP_098730544.1

236. transport of malate (TRANS-RXN-121A)
   <=>
   Genes: WP_082819310.1

237. diffusion of glyceraldehyde (TRANS-RXN0-536)
   <=>
   Genes: WP_062861263.1

238. xanthine:H+ symporter XanQ;xanthine:H+ symporter XanP (RXN-5076)
   <=>
   Genes: WP_062860461.1 or WP_062861621.1

239. transport of 3-hydroxy-trans-cinnamate (TRANS-RXN0-457)
   <=>
   Genes: WP_082819315.1

240. putrescine/spermidine ABC transporter;transport of putresince (ABC-25-RXN)
   ATP + H2O => ADP + H+ + phosphate  (system)
   Genes: WP_039208096.1 or WP_039208100.1 or WP_039209292.1 or WP_052239892.1 or WP_062245391.1 or WP_062860924.1

241. transport of 3-(3-hydroxyphenyl)propionate (TRANS-RXN-61)
   <=>
   Genes: WP_082819315.1

242. ferric coprogen ABC transporter (TRANS-RXN-297)
   ATP + H2O => ADP + H+ + phosphate  (system)
   Genes: WP_039211094.1 or WP_062860678.1

243. guanosine:H+ antiporter (RXN0-22)
   <=>
   Genes: WP_062861061.1

244. O-acetyl-L-serine exporter;export of O-acetyl-L-serine (RXN0-1923)
   =>
   Genes: WP_062860945.1

245. deoxyribodipyrimidine photolyase (RXN-19026), EC 4.1.99.3
   DNA-deoxycytidine-dimer + hn => 2 Cytidine-In-Single-Stranded-DNAs  (system)
   Genes: WP_062862250.1

246. deoxyribodipyrimidine photolyase (RXN-19025), EC 4.1.99.3
   DNA-thymidine-dimer + hn => 2 DNA-thymidines  (system)
   Genes: WP_062862250.1

247. uracil:H+ symporter;uracil:H+ symporter UraA (TRANS-RXN-132)
   <=>
   Genes: WP_062861621.1

248. (S)-lactate transporter (TRANS-RXN-104)
   <=>
   Genes: WP_062862511.1

249. p-aminobenzoyl glutamate:H+ symporter (TRANS-RXN0-452)
   <=>
   Genes: WP_062241583.1 or WP_062860468.1 or WP_062861921.1

250. Cu+ exporting P-type ATPase (TRANS-RXN0-207)
   ATP + H2O => ADP + H+ + phosphate  (system)
   Genes: WP_062862342.1 or WP_062862664.1 or WP_156483973.1

251. L-phenylalanine:H+ symporter;phenylalanine:H+ symporter PheP (TRANS-RXN-56)
   <=>
   Genes: WP_082819199.1

252. methionine transport (RXN0-4522)
   ATP + H2O => ADP + H+ + phosphate  (system)
   Genes: WP_025780920.1 or WP_062862219.1 or WP_062862221.1 or WP_062862223.1

253. cefoperazone ABC exporter (TRANS-RXN-366), EC 7.6.2.2
   ATP + H2O => ADP + H+ + phosphate  (system)
   Genes: WP_062242627.1 or WP_082819200.1

254. transport of 2-oxoglutarate (TRANS-RXN-23)
   <=>
   Genes: WP_062860699.1 or WP_062862053.1 or WP_082819377.1

255. transport of gentisate (TRANS-RXN18HP-97)
   =>
   Genes: WP_062861107.1
   Evidence: PMID 22808015

256. fumarate transporter;transport of fumarate (TRANS-RXN0-553)
   <=>
   Genes: WP_062862027.1 or WP_062862030.1 or WP_082819310.1

257. urate:H+ symporter (TRANS-RXN0-530)
   <=>
   Genes: WP_062860461.1

258. L-methionine S-oxide transport (TRANS-RXN0-511)
   ATP + H2O => ADP + H+ + phosphate  (system)
   Genes: WP_025780920.1 or WP_062862219.1 or WP_062862221.1 or WP_062862223.1

259. choline:H+ symporter (TRANS-RXN-99)
   <=>
   Genes: WP_062861852.1 or WP_062862361.1 or WP_082819237.1 or WP_082819490.1 or WP_082819526.1 or WP_156483968.1 or WP_156483983.1

260. nalidixate efflux pump (TRANS-RXN-363)
   =>
   Genes: WP_082018883.1

261. D-cystine ABC transporter (TRANS-RXN-290)
   ATP + H2O => ADP + H+ + phosphate  (system)
   Genes: WP_039208192.1 or WP_062243888.1 or WP_082819392.1

262. L-idonate transporter (TRANS-RXN-181A)
   <=>
   Genes: WP_062862803.1

263. homocystine ABC transporter (TRANS-RXN0-617)
   ATP + H2O => ADP + H+ + phosphate  (system)
   Genes: WP_039208192.1 or WP_062243888.1 or WP_082819392.1

264. rifampicin phosphotransferase (RXN-18733), EC 2.7.9.6
   ATP + rifampicin + H2O => AMP + 21-phosphorifampicin + 2 H+ + phosphate  (system)
   Genes: WP_062861373.1

265. djenkolate ABC transporter (TRANS-RXN0-508)
   ATP + H2O => ADP + H+ + phosphate  (system)
   Genes: WP_039208192.1 or WP_062243888.1 or WP_082819392.1

266. transport of glycerol-3-phosphate (ABC-34-RXN)
   ATP + H2O => ADP + H+ + phosphate  (system)
   Genes: WP_039209878.1

267. Zn2+-exporting ATPase (RXN0-5205)
   ATP + H2O => ADP + H+ + phosphate  (system)
   Genes: WP_062860420.1 or WP_082819471.1

268. tryptophan:H+ symporter;L-tryptophan:H+ symporter;tryptophan:H+ symporter TnaB (TRANS-RXN-76)
   <=>
   Genes: WP_082819199.1

269. transport of a quarternary amine (RXN-8638)
   ATP + H2O => ADP + H+ + phosphate  (system)
   Genes: WP_062862633.1 or WP_062862634.1

270. L-cystine:H+ symporter (TRANS-RXN-285)
   <=>
   Genes: WP_062861709.1

271. 4-phospho-D-erythronate 3-dehydrogenase (RXN-18601), EC 1.1.1.409
   4-phospho-D-erythronate + NAD+ => CO2 + glycerone phosphate + NADH  (system)
   Genes: WP_062861366.1

272. glycerone phosphate phosphatase (RXN0-7249)
   glycerone phosphate + H2O => dihydroxyacetone + phosphate  (system)
   Genes: WP_156483750.1

273. transport of ferric dicitrate (ABC-9-RXN)
   ATP + H2O => ADP + H+ + phosphate  (system)
   Genes: WP_062862798.1

274. uroporphyrinogen-I decarboxylase;uroporphyrinogen I decarboxylase;uroporphyrinogen decarboxylase (RXN-10642), EC 4.1.1.37
   uroporphyrinogen-I + 4 H+ => 4 CO2 + coproporphyrinogen I  (system)
   Genes: WP_039208993.1

275. putrescine:H+ symporter;putrescine:H+ symporter PlaP;putrescine:H+ symporter PuuP (TRANS-RXN-69)
   <=>
   Genes: WP_062860358.1 or WP_062862046.1

276. jasmonoyl-L-isoleucine hydrolase (RXN-18484), EC 3.5.1.127
   (+)-7-epi-jasmonoyl-L-isoleucine + H2O => (+)-7-epi-jasmonate + L-isoleucine  (system)
   Genes: WP_062860513.1 or WP_082819411.1
   Evidence: PMID 17291501

277. transport of orotate (TRANS-RXN-121C)
   <=>
   Genes: WP_082819310.1

278. diffusion of glycine (TRANS-RXN0-537)
   <=>
   Genes: WP_062861263.1

279. transport of proline (ABC-26-RXN)
   ATP + H2O => ADP + H+ + phosphate  (system)
   Genes: WP_062862633.1 or WP_062862634.1

280. 7,8-dihydro-8-oxoguanine DNA glycosylase (RXN-18435), EC 3.2.2.23
   DNA-With-GO + H2O => 7,8-dihydro-8-oxoguanine + DNA with removed adenine mismatch leaving an AP site  (system)
   Genes: WP_062861974.1

281. 8-oxoguanine deaminase (RXN-11455), EC 3.5.4.32
   7,8-dihydro-8-oxoguanine + H+ + H2O <=> ammonium + urate  (system)
   Genes: WP_156483959.1

282. choline oxidase (RXN-13178), EC 1.1.3.17
   choline + 2 oxygen + H2O => glycine betaine + 2 hydrogen peroxide + H+  (system)
   Genes: WP_062861851.1

283. 4-(phosphooxy)pentanoyl-CoA phosphatase/mutase (RXN-19191)
   4-(phosphooxy)pentanoyl-CoA + H2O => 3-hydroxypentanoyl-CoA + phosphate  (system)
   Genes: WP_062860697.1 or WP_062860769.1 or WP_082819308.1

284. ferrichrome ABC transporter (TRANS-RXN-298)
   ATP + H2O => ADP + H+ + phosphate  (system)
   Genes: WP_039211094.1 or WP_062860678.1

285. 4-hydroxybutanoyl-CoA oxidase (RXN-18383), EC 1.3.3.6
   4-hydroxybutanoyl-CoA + oxygen => hydrogen peroxide + 4-hydroxycrotonyl-CoA  (system)
   Genes: WP_062244374.1 or WP_062860989.1
   Evidence: PMID 24497638

286. cysteine exporter;export of L-cysteine (RXN0-1924)
   =>
   Genes: WP_062860945.1

287. transport of tellurite (TRANS-RXN0-576)
   <=>
   Genes: WP_098730544.1
   Evidence: PMID 19368559

288. proline:Na+ symporter (TRANS-RXN-118)
   <=>
   Genes: WP_039206299.1 or WP_039207190.1

289. glycolate transporter (TRANS-RXN-105)
   <=>
   Genes: WP_062862511.1

290. (R)-lactate transporter (TRANS-RXN0-515)
   <=>
   Genes: WP_062862511.1

291. autoinducer 2 exporter (TRANS-RXN0-453)
   <=>
   Genes: WP_062862866.1

292. acetoacetate transporter (TRANS-RXN0-281)
   =>
   Genes: WP_062862074.1 or WP_062862362.1

293. high-affinity gluconate transporter;D-gluconate transporter;D-gluconate transprter (TRANS-RXN0-209)
   <=>
   Genes: WP_062862099.1 or WP_062862803.1

294. 4-aminobutyrate:H+ symporter (TRANS-RXN-57)
   <=>
   Genes: WP_082819586.1

295. beta-isopropylmalate dehydrogenase;3-isopropylmalate dehydrogenase (decarboxylating) (RXN-13158), EC 1.1.1.85
   (2R,3S)-3-isopropylmalate + NAD+ => 4-methyl-2-oxopentanoate + CO2 + NADH  (system)
   Genes: WP_062862000.1

296. pyruvate:H+ symporter (TRANS-RXN-335)
   <=>
   Genes: WP_062860600.1 or WP_062861316.1

297. transport of a glycerophosphodiester (TRANS-RXN0-573)
   ATP + H2O => ADP + H+ + phosphate  (system)
   Genes: WP_039209878.1

298. Sodium independent arginine transport;L-arginine exporter;sodium independent arginine plasma membrane transport (RXN66-448)
   <=>
   Genes: WP_082819598.1

299. transport of molybdate;molybdate ABC transporter (ABC-19-RXN)
   ATP + H2O => ADP + H+ + phosphate  (system)
   Genes: WP_082819345.1

300. CCCP efflux pump (TRANS-RXN-364)
   =>
   Genes: WP_082018883.1

301. diaminopimelate ABC transporter (TRANS-RXN-291)
   ATP + H2O => ADP + H+ + phosphate  (system)
   Genes: WP_039208192.1 or WP_062243888.1 or WP_082819392.1

302. aurachin C monooxygenase/isomerase (RXN-17335), EC 1.14.13.222
   aurachin C + NADH-P-OR-NOP + oxygen + H+ => 4-hydroxy-2-methyl-3-oxo-4-farnesyl-3,4-dihydroquinoline-1-oxide + NAD(P)+ + H2O  (system)
   Genes: WP_062862056.1

303. (S)-2-hydroxybutanoate transporter (TRANS-RXN0-622)
   <=>
   Genes: WP_062862511.1

304. transport of L-leucine;L-leucine transport (ABC-35-RXN), EC 7.4.2.2
   ATP + H2O => ADP + H+ + phosphate  (system)
   Genes: WP_039208292.1 or WP_039208294.1 or WP_039208301.1 or WP_064485793.1

305. transport of L-isoleucine (ABC-15-RXN), EC 7.4.2.2
   ATP + H2O => ADP + H+ + phosphate  (system)
   Genes: WP_039208292.1 or WP_039208294.1 or WP_039208301.1 or WP_064485793.1

306. 2,3-diketo-L-gulonate:Na+ symporter (TRANS-RXN0-235)
   =>
   Genes: WP_062860521.1

307. methionine transport (TRANS-RXN0-202)
   ATP + H2O => ADP + H+ + phosphate  (system)
   Genes: WP_025780920.1 or WP_062862219.1 or WP_062862221.1 or WP_062862223.1

308. L-tyrosine:H+ symporter (TRANS-RXN-77)
   <=>
   Genes: WP_082819199.1

309. homocystine:H+ symporter (TRANS-RXN-286)
   <=>
   Genes: WP_062861709.1

310. shikimate:H+ symporter (TRANS-RXN-27)
   <=>
   Genes: WP_052239965.1 or WP_062860368.1 or WP_062860504.1 or WP_062860809.1 or WP_062861385.1 or WP_062862379.1 or WP_062862650.1 or WP_062862764.1 or WP_064485753.1 or WP_082018823.1 or WP_082819314.1 or WP_082819524.1

311. Mn2+:H+ symporter (TRANS-RXN-241)
   <=>
   Genes: WP_082819236.1

312. all-trans-retinyl palmitate hydrolase (RETINYL-PALMITATE-ESTERASE-RXN), EC 3.1.1.1
   all-trans-retinyl palmitate + H2O => palmitate + H+ + 3,7-dimethyl-9-(2,6,6-trimethylcyclohex-1-en-1-yl)nona-2,4,6,8-tetraen-1-ol  (system)
   Genes: WP_062861502.1
   Evidence: PMID 5901057

313. all-trans-retinol dehydrogenase (RETINOL-DEHYDROGENASE-RXN), EC 1.1.1.105
   all-trans-retinol + NAD+ <=> NADH + H+ + all-trans-retinal  (system)
   Genes: WP_062861010.1
   Evidence: PMID 5972368, 12372410, 18926804

314. 2,6-dimethoxyphenol:oxygen oxidoreductase (RXN-17944)
   2 2,6-dimethoxyphenol + oxygen <=> 3,3',5,5'-tetramethoxydiphenoquinone + 2 H2O  (system)
   Genes: WP_062861086.1 or WP_062862451.1

315. nitric oxide dioxygenase (R621-RXN), EC 1.14.12.17
   NADH-P-OR-NOP + 2 nitric oxide + 2 oxygen => NAD(P)+ + 2 nitrate + H+  (system)
   Genes: WP_062862079.1

316. propionate transporter (TRANS-RXN0-505)
   =>
   Genes: WP_039206299.1 or WP_039207190.1

317. transport of L-glutamine (ABC-12-RXN), EC 7.4.2.1
   ATP + H2O => ADP + H+ + phosphate  (system)
   Genes: WP_062860425.1 or WP_062860501.1 or WP_062862688.1 or WP_062862909.1 or WP_064485742.1 or WP_082018833.1

318. galactonate:H+ symporter (TRANS-RXN0-227)
   <=>
   Genes: WP_062862697.1

319. TatABCE protein export complex (TRANS-RXN0-181)
   =>
   Genes: WP_039207641.1

320. enoyl-CoA hydratase (RXN-17797), EC 4.2.1.17
   (2E,5Z)-dodecenoyl-CoA + H2O => (S)-3-hydroxy-(5Z)-dodecenoyl-CoA  (system)
   Genes: WP_062861214.1

321. 3-hydroxyacyl-CoA dehydrogenase (RXN-17798), EC 1.1.1.35
   (S)-3-hydroxy-(5Z)-dodecenoyl-CoA + NAD+ => 3-oxo-(5Z)-dodecenoyl-CoA + NADH + H+  (system)
   Genes: WP_062861214.1

322. 3-ketoacyl-CoA thiolase;acetyl-CoA C-acyltransferase (RXN-17799), EC 2.3.1.16
   CoA + 3-oxo-(5Z)-dodecenoyl-CoA => acetyl-CoA + (3Z)-dec-3-enoyl-CoA  (system)
   Genes: WP_062242562.1 or WP_062861213.1

323. enoyl-CoA hydratase (RXN-17793), EC 4.2.1.17
   (2E,7Z)-tetradecenoyl-CoA + H2O => (S)-3-hydroxy-(7Z)-tetradecenoyl-CoA  (system)
   Genes: WP_062861214.1

324. 3-hydroxyacyl-CoA dehydrogenase (RXN-17794), EC 1.1.1.35
   (S)-3-hydroxy-(7Z)-tetradecenoyl-CoA + NAD+ => 3-oxo-(7Z)-tetradecenoyl-CoA + NADH + H+  (system)
   Genes: WP_062861214.1

325. acetyl-CoA C-acyltransferase;3-ketoacyl-CoA thiolase (RXN-17795), EC 2.3.1.16
   CoA + 3-oxo-(7Z)-tetradecenoyl-CoA => acetyl-CoA + (5Z)-dodecenoyl-CoA  (system)
   Genes: WP_062242562.1 or WP_062861213.1

326. enoyl-CoA hydratase (RXN-17789), EC 4.2.1.17
   (2E,9Z)-hexadecenoyl-CoA + H2O => (S)-3-hydroxy-(9Z)-hexadecenoyl-CoA  (system)
   Genes: WP_062861214.1

327. 3-hydroxyacyl-CoA dehydrogenase (RXN-17790), EC 1.1.1.35
   (S)-3-hydroxy-(9Z)-hexadecenoyl-CoA + NAD+ => 3-oxo-(9Z)-hexadecenoyl-CoA + NADH + H+  (system)
   Genes: WP_062861214.1

328. acetyl-CoA C-acyltransferase;3-ketoacyl-CoA thiolase (RXN-17791), EC 2.3.1.16
   CoA + 3-oxo-(9Z)-hexadecenoyl-CoA => acetyl-CoA + (7Z)-tetradecenoyl-CoA  (system)
   Genes: WP_062242562.1 or WP_062861213.1

329. enoyl-CoA hydratase (RXN-17785), EC 4.2.1.17
   (2E,11Z)-octadecenoyl-CoA + H2O => (S)-3-hydroxy-(11Z)-octadecenoyl-CoA  (system)
   Genes: WP_062861214.1

330. 3-hydroxyacyl-CoA dehydrogenase (RXN-17786), EC 1.1.1.35
   (S)-3-hydroxy-(11Z)-octadecenoyl-CoA + NAD+ => 3-oxo-(11Z)-octadecenoyl-CoA + NADH + H+  (system)
   Genes: WP_062861214.1

331. acetyl-CoA C-acyltransferase;3-ketoacyl-CoA thiolase (RXN-17787), EC 2.3.1.16
   CoA + 3-oxo-(11Z)-octadecenoyl-CoA => acetyl-CoA + palmitoleoyl-CoA  (system)
   Genes: WP_062242562.1 or WP_062861213.1

332. enoyl-CoA hydratase (RXN-17780), EC 4.2.1.17
   (2E,7Z)-hexadecenoyl-CoA + H2O => (S)-3-hydroxy-(7Z)-hexadecenoyl-CoA  (system)
   Genes: WP_062861214.1

333. 3-hydroxyacyl-CoA dehydrogenase (RXN-17781), EC 1.1.1.35
   (S)-3-hydroxy-(7Z)-hexadecenoyl-CoA + NAD+ => 3-oxo-(7Z)-hexadecenoyl-CoA + NADH + H+  (system)
   Genes: WP_062861214.1

334. acetyl-CoA C-acyltransferase;3-ketoacyl-CoA thiolase (RXN-17782), EC 2.3.1.16
   CoA + 3-oxo-(7Z)-hexadecenoyl-CoA => acetyl-CoA + (5Z)-tetradecenoyl-CoA  (system)
   Genes: WP_062242562.1 or WP_062861213.1

335. enoyl-CoA hydratase (RXN-17776), EC 4.2.1.17
   (2E,9Z)-octadecenoyl-CoA + H2O => (S)-3-hydroxy-(9Z)-octadecenoyl-CoA  (system)
   Genes: WP_062861214.1

336. 3-hydroxyacyl-CoA dehydrogenase (RXN-17777), EC 1.1.1.35
   (S)-3-hydroxy-(9Z)-octadecenoyl-CoA + NAD+ => 3-oxo-(9Z)-octadecenoyl-CoA + NADH + H+  (system)
   Genes: WP_062861214.1

337. acetyl-CoA C-acyltransferase;3-ketoacyl-CoA thiolase (RXN-17778), EC 2.3.1.16
   CoA + 3-oxo-(9Z)-octadecenoyl-CoA => acetyl-CoA + (7Z)-hexadecenoyl-CoA  (system)
   Genes: WP_062242562.1 or WP_062861213.1

338. mannose 1-phosphate phosphatase (RXN-17725)
   alpha-D-mannose 1-phosphate + H2O => MANNOSE + phosphate  (system)
   Genes: WP_156483750.1

339. mannose 6-phosphate phosphatase (RXN-17724)
   D-mannose-6-P + H2O => MANNOSE + phosphate  (system)
   Genes: WP_156483750.1

340. protein deglycase;L-lysine-N-1-hydroxypropan-2-one deglycase (RXN-17632), EC 3.5.1.124
   N(6)-(1-hydroxy-2-oxopropyl)-L-lysine residue + H2O => (R)-lactate + Protein-L-lysine  (system)
   Genes: WP_062861167.1

341. inorganic triphosphatase;triphosphate phosphatase (TRIPHOSPHATASE-RXN), EC 3.6.1.25
   triphosphate + H2O => diphosphate + phosphate  (system)
   Genes: WP_156483750.1

342. short chain acyl-CoA synthetase (transporting);fatty acyl-CoA synthetase (transporting) (TRANS-RXN0-623), EC 6.2.1.3
   ATP + CoA + CPD66-39 => AMP + diphosphate + Saturated-Fatty-Acyl-CoA  (system)
   Genes: WP_062242428.1 or WP_062860741.1 or WP_062861358.1 or WP_062862735.1
   Evidence: PMID 10328825, 12966144, 12034706

343. pyrazinamidase (PYRAZIN-RXN), EC 3.5.1.4
   pyrazinamide + H2O => ammonium + pyrazine-2-carboxylate  (system)
   Genes: WP_039209541.1

344. transport of lipopolysaccharide (TRANS-RXN-237)
   ATP + H2O => ADP + H+ + phosphate  (system)
   Genes: WP_062860338.1

345. 7beta-dihydroxy-3-oxo-5beta-cholanoyl-CoA 4-oxidoreductase (RXN-17416), EC 1.3.1.116
   7beta-hydroxy-3-oxochol-24-oyl-CoA + NAD+ => 7beta-hydroxy-3-oxochol-4-en-24-oyl-CoA + NADH + H+  (system)
   Genes: WP_064485798.1

346. 3-oxo-chenodeoxycholate 3beta-dehydrogenase (RXN-17411), EC 1.1.1.391
   7alpha-hydroxy-3-oxo-5beta-cholanate + NADH + H+ => isochenodeoxycholate + NAD+  (system)
   Genes: WP_062861368.1

347. glucose 1-phosphate phosphatase (RXN-17330)
   1-O-phosphonato-D-glucopyranose + H2O => D-Glucose + phosphate  (system)
   Genes: WP_156483750.1

348. tartrate dehydrogenase;L-tartrate dehydrogenase (TARTRATE-DEHYDROGENASE-RXN), EC 1.1.1.93
   NAD+ + L-tartrate <=> 2-hydroxy-3-oxosuccinate + NADH + H+  (system)
   Genes: WP_062862000.1

349. phosphoglycerate phosphatase (PHOSPHOGLYCERATE-PHOSPHATASE-RXN), EC 3.1.3.20
   2-phospho-D-glycerate + H2O => (R)-glycerate + phosphate  (system)
   Genes: WP_156483750.1

350. phosphoenolpyruvate phosphatase (PHOSPHOENOLPYRUVATE-PHOSPHATASE-RXN), EC 3.1.3.60
   phosphoenolpyruvate + H2O => pyruvate + phosphate  (system)
   Genes: WP_156483750.1

351. creatine phosphate phosphoamidase (PHOSPHOAMIDASE-RXN), EC 3.9.1.1
   Nomega-phosphocreatine + H2O => creatine + phosphate  (system)
   Genes: WP_156483750.1

352. 3beta-hydroxy sterol glucosyltransferase (STEROL-GLUCOSYLTRANSFERASE-RXN), EC 2.4.1.173
   UDP-alpha-D-glucose + 3-hydroxysteroids => H+ + Sterol-3-beta-D-glucosides + UDP  (system)
   Genes: WP_052240213.1

353. peptidyl-prolyl cis-trans isomerase;Peptidyl-prolyl cis-trans isomerase B (PEPTIDYLPROLYL-ISOMERASE-RXN), EC 5.2.1.8
   Peptidylproline (omega=180) <=> Peptidylproline (omega=0)  (system)
   Genes: WP_039210727.1 or WP_039211675.1

354. ribonucleoside-diphosphate kinase;nucleoside diphosphate kinase (NUCLEOSIDE-DIP-KIN-RXN), EC 2.7.4.6
   ATP + Nucleoside-Diphosphates => ADP + Nucleoside-Triphosphates  (system)
   Genes: WP_039210750.1

355. N-acetyl-D-mannosamine 2-epimerase (N-ACYLGLUCOSAMINE-2-EPIMERASE-RXN), EC 5.1.3.8
   CPD-270 <=> CPD-1109  (system)
   Genes: WP_062860820.1

356. polyphenol oxidase (RXN-16312)
   2 syringaldazine + oxygen => 2 tetramethoxy azobismethylene quinine + 2 H2O  (system)
   Genes: WP_062861812.1

357. glycolate dehydrogenase (RXN0-7229), EC 1.1.99.14
   ETR-Quinones + glycolate => ETR-Quinols + glyoxylate  (system)
   Genes: WP_062860365.1 or WP_062861142.1 or WP_062862693.1

358. glyoxylate reductase;glyoxylate reductase (NADP+) (GLYOXYLATE-REDUCTASE-NADP+-RXN), EC 1.1.1.79
   glyoxylate + NADPH + H+ => glycolate + NADP+  (system)
   Genes: WP_062243761.1

359. beta-3-methylmalate synthase (RXN-18333)
   glyoxylate + propanoyl-CoA + H2O => CoA + (2R,3S)-3-methylmalate + H+  (system)
   Genes: WP_062861226.1
   Evidence: PMID 24334609

360. NADH-ferredoxin reductase;ferredoxinmdashNAD+ reductase;ferredoxinndashNAD+ reductase (FERREDOXIN--NAD+-REDUCTASE-RXN), EC 1.18.1.3
   NADH + 2 Oxidized-2Fe-2S-Ferredoxins => NAD+ + H+ + 2 Reduced-2Fe-2S-Ferredoxins  (system)
   Genes: WP_062860515.1

361. tRNA m2A37 methyltransferase (RXN0-7007)
   2 Reduced-2Fe-2S-Ferredoxins + 2 S-Adenosyl-L-methionine + 16S -rRNA adenine => S-adenosyl-L-homocysteine + 5'-deoxyadenosine + L-methionine + 2 Oxidized-2Fe-2S-Ferredoxins + 2-O-methyladenosine1067 in 23S rRNA  (system)
   Genes: WP_039210951.1

362. 23S rRNA m2A2503 methyltransferase (RXN-11586), EC 2.1.1.192
   23S-rRNA-adenine-2503 + 2 Reduced-2Fe-2S-Ferredoxins + 2 S-Adenosyl-L-methionine => 23S-rRNA-2-methyladenine2503 + S-adenosyl-L-homocysteine + 5'-deoxyadenosine + L-methionine + 2 Oxidized-2Fe-2S-Ferredoxins  (system)
   Genes: WP_039210951.1

363. ribonucleoside-diphosphate reductase;ribonucleoside diphosphate reductase;ribonucleotide-diphosphate reductase (RIBONUCLEOSIDE-DIP-REDUCTI-RXN), EC 1.17.4.1
   Red-Thioredoxin + Ribonucleoside-Diphosphates => 2'-deoxyribonucleoside diphosphate + Ox-Thioredoxin + H2O  (system)
   Genes: WP_062862062.1

364. protein-methionine-S-oxide reductase (1.8.4.12-RXN), EC 1.8.4.12
   Ox-Thioredoxin + Protein-L-methionine + H2O <=> (2S)-2-amino-4-[(R)-methylsulfinyl]butanoic acid residue + Red-Thioredoxin  (system)
   Genes: WP_062242939.1

365. protein-methionine-S-oxide reductase (RXN-8668), EC 1.8.4.11
   (2S)-2-amino-4-[(S)-methylsulfinyl]butanoic acid residue + Red-Thioredoxin => Ox-Thioredoxin + Protein-L-methionine + H2O  (system)
   Genes: WP_062861229.1

366. peroxiredoxin;lipid hydroperoxide peroxidase;thiol peroxidase (RXN0-5468), EC 1.11.1.15
   Alkyl-Hydro-Peroxides + Red-Thioredoxin => Alcohols + Ox-Thioredoxin + H2O  (system)
   Genes: WP_062861134.1 or WP_062861493.1 or WP_062862041.1
   Evidence: PMID 12033427

367. methionine-S-sulfoxide reductase;methionine sulfoxide reductase (1.8.4.13-RXN), EC 1.8.4.13
   L-methionine-(S)-S-oxide + Red-Thioredoxin => L-methionine + Ox-Thioredoxin + H2O  (system)
   Genes: WP_062861229.1

368. methionine sulfoxide reductase;methionine-(R)-sulfoxide reductase (1.8.4.14-RXN), EC 1.8.4.14
   L-methionine-(R)-S-oxide + Red-Thioredoxin => L-methionine + Ox-Thioredoxin + H2O  (system)
   Genes: WP_062242939.1

369. dihydroorotate dehydrogenase (RXN0-6491), EC 1.3.5.2
   (S)-dihydroorotate + UQ => orotate + UQH2  (system)
   Genes: WP_082819348.1

370. ubiquinol:hydrogen peroxide oxidoreductase (RXN-19778)
   hydrogen peroxide + UQH2 => UQ + 2 H2O  (system)
   Genes: WP_039210303.1

371. D-glucosamine PTS permease (TRANS-RXN-167A), EC 2.7.1.191
   GLUM + Hpr-pi-phospho-L-histidines => D-Glucosamine phosphate + -His-  (system)
   Genes: WP_062862007.1

372. glucosamine 6-phosphate phosphatase (RXN-17745)
   D-Glucosamine phosphate + H2O => GLUM + phosphate  (system)
   Genes: WP_156483750.1

373. dihydroorotate dehydrogenase (MQ) (RXN0-6554), EC 1.3.5.2
   (S)-dihydroorotate + Menaquinones => MQH2 + orotate  (system)
   Genes: WP_082819348.1

374. menaquinol oxidase (RXN-12164)
   2 MQH2 + oxygen => 2 Menaquinones + 2 H2O  (system)
   Genes: WP_062861637.1
   Evidence: PMID 20351111, 7575098, 8388393